One subsystem of Path2Models BMID000000141393, a genome-scale metabolic model of Acidobacterium capsulatum (strain ATCC 51196 / DSM 11244 / JCM 7670): 1 reaction.
The model assigns no subsystems; reactions are grouped by the KEGG pathway of their KEGG reaction, so a group may be only a fragment of its pathway. Arrows are two-way because the pipeline did not curate directions.

reaction | equation | compartment | EC | gene rule | PMID
2-trans,6-trans-farnesol:NADP+ 1-oxidoreductase | H(+) + (2E,6E)-farnesal + NADPH <-> (2E,6E)-farnesol + NADP(+) | intracellular | 1.1.1.216 | - | -

Subsystem: Insect hormone biosynthesis